Bacteroides intestinalis 341, DSM 17393 (cgj-tang/MAMBO_MCMC_run): genome-scale metabolic model of Bacteroides intestinalis
File Bacteroides_13.xml in the GitHub repository cgj-tang/MAMBO_MCMC_run.

The model has 1194 reactions, 1047 metabolites and 858 genes. Metabolites by compartment: cytosol 939, extracellular 108.
The model file names no subsystems; reactions are grouped by the subsystem or pathway that their identifiers have in BiGG, VMH, KEGG or MetaCyc, so a group may be only a fragment of its pathway.

Subsystems (reactions, genes):
- Glycerophospholipid metabolism: 123, 15
- Exchange and demand reactions: 102, 0
- Cofactor and Prosthetic Group Biosynthesis: 84, 73
- Fatty acid synthesis: 79, 23
- Transport, extracellular: 70, 32
- Nucleotide Salvage Pathway: 60, 27
- Alternate Carbon Metabolism: 54, 108
- Cell Envelope Biosynthesis: 53, 41
- Transport: 37, 27
- Arginine and proline metabolism: 27, 25
- Lipopolysaccharide Biosynthesis / Recycling: 27, 11
- Valine, leucine, and isoleucine metabolism: 22, 13
- Purine and Pyrimidine Biosynthesis: 22, 27
- Folate Metabolism: 20, 19
- Tyrosine, Tryptophan, and Phenylalanine Metabolism: 18, 23
- Glycolysis / Gluconeogenesis: 18, 30
- Exchange/demand reaction: 16, 102
- Pentose phosphate pathway: 16, 19
- Nucleotide interconversion: 15, 8
- Peptide metabolism: 15, 5
- Reactions with no subsystem: 14, 14
- Histidine metabolism: 14, 12
- Citric Acid Cycle: 13, 13
- Biotin metabolism: 11, 3
- Alanine and Aspartate Metabolism: 10, 16
- Threonine and Lysine Metabolism: 10, 10
- Oxidative Phosphorylation: 10, 8
- Cell wall biosynthesis: 10, 5
- Pyruvate metabolism: 9, 13
- Vitamins and Cofactor Biosynthesis: 8, 7
- Starch and sucrose metabolism: 8, 39
- Porphyrin and chlorophyll metabolism: 8, 9
- Methionine and cysteine metabolism: 7, 13
- Methionine Metabolism: 7, 8
- Glycine, serine, alanine, and threonine metabolism: 7, 7
- Glutamate metabolism: 7, 13
- Purine catabolism: 5, 3
- Membrane Lipid Metabolism: 5, 10
- Aminosugar metabolism: 5, 8
- Cysteine Metabolism: 5, 11
- Vitamin B6 metabolism: 5, 3
- NAD Metabolism: 5, 7
- Glycine and Serine Metabolism: 5, 6
- Lysine metabolism: 4, 1
- Pentose and glucuronate interconversions: 4, 5
- Plant polysaccharide degradation: 4, 8
- Lipopolysaccharide biosynthesis: 4, 4
- Fatty acid activation: 4, 7
- Peptidoglycan Metabolism: 4, 3
- Amino Acid Metabolism: 3, 4
- Butanoate metabolism: 3, 5
- Nucleotide Metabolism: 3, 3
- Vitamin B12 metabolism: 3, 3
- Ubiquinone and other terpenoid-quinone biosynthesis: 3, 3
- Respiration: 3, 12
- Terpenoid backbone biosynthesis: 3, 2
- COA SYNTHESIS: 3, 4
- Fructose and mannose metabolism: 3, 6
- Galactose metabolism: 3, 5
- Inositol phosphate metabolism: 3, 2
- TETRAHYDROBIOPTERIN METABOLISM: 3, 1
- Aminosugars metabolism: 2, 13
- Thiamine metabolism: 2, 2
- Redox Metabolism: 2, 3
- Peptidoglycan biosynthesis: 2, 5
- Phenylalanine, tyrosine and tryptophan biosynthesis: 2, 3
- Nitrogen metabolism: 2, 0
- Pyrimidine metabolism: 2, 2
- Folate biosynthesis: 2, 2
- Riboflavin metabolism: 2, 2
- Purine synthesis: 2, 3
- Glyoxylate Metabolism: 2, 1
- Purine metabolism: 2, 2
- Central Metabolism: 2, 3
- Methylglyoxal Metabolism: 2, 2
- Pyrimidine synthesis: 2, 1
- Gluconeogenesis: 2, 1
- ROS Detoxification: 2, 2
- Tryptophan metabolism: 2, 4
- Aminobenzoate degradation: 1, 3
- Energy Production and Conversion: 1, 2
- UREA CYCLE: 1, 1
- Selenoamino acid metabolism: 1, 1
- Urea cycle/amino group metabolism: 1, 2
- Alternate Carbon and Nitrogen source, Amines and Polyamines Metabolism: 1, 2
- Glyoxylate and dicarboxylate metabolism: 1, 1
- Glycerolipid metabolism: 1, 2
- Fatty Acid Degradation: 1, 7
- Glycine, serine and threonine metabolism: 1, 1
- One carbon pool by folate: 1, 2
- Alternate Carbon and Nitrogen source, Dipeptide Metabolism: 1, 5
- Amino acids and related molecules: 1, 1
- Phenylalanine metabolism: 1, 1
- Tyrosine metabolism: 1, 1
- Anaplerotic Reactions: 1, 1
- Propanoate metabolism: 1, 2
- Oxidoreduction of electron transfer metabolites: 1, 10
- Nucleotides and nucleic acids: 1, 1
- Nicotinate and nicotinamide metabolism: 1, 0
- Vitamin B2 metabolism: 1, 3
- Nitrate Reduction Pathway: 1, 1
- TCA cycle: 1, 1
- Cofactor biosynthesis: Vitamin B12: 1, 1
- CoA Biosynthesis: 1, 1
- ATP-driven transport: 1, 0
- Raffinose Metabolism: 1, 2
- LIPOATE METABOLISM: 1, 1
- Nucleotides: 1, 2
- Cofactor and Prosthetic Group Metabolism: 1, 3
- Sulfur metabolism: 1, 1
- Ubiquinone Biosynthesis: 1, 2

Biomass reaction biomass0: 0.0078094 acyl carrier protein + 0.029088 Peptidoglycan polymer (n subunits) + 0.50006 L-alanine + 0.0078094 S-Adenosyl-L-methionine + 0.28827 L-argininium(1+) + 0.23468 L-asparagine + 0.23468 L-aspartate(1-) + 40.1701 ATP + 0.0078094 calcium(2+) + 0.0078094 Chloride + 0.0078094 Coenzyme A + 0.0078094 Co2+ + 0.029088 core oligosaccharide lipid A + 0.12988 CTP + 0.0078094 Cu2+ + 0.08898 L-cysteine + 0.011747 dATP + 0.011747 dCTP + 0.011747 dGTP + DNA replication + 0.011747 dTTP + 0.0078094 Flavin adenine dinucleotide oxidized + 0.0078094 Fe2+ + 0.0078094 Fe3+ + 0.25601 L-glutamine + 0.25601 L-glutamate(1-) + 0.5958 Glycine + 0.2091 GTP + 34.7965 Water + 0.092623 L-histidine + 0.28255 L-isoleucine + 0.0078094 potassium + 0.43866 L-leucine + 0.33355 L-lysinium(1+) + 0.14934 L-methionine + 0.0078094 magnesium + 0.0078094 Mn2+ + 0.0078094 Nicotinamide adenine dinucleotide + 0.0078094 Nicotinamide adenine dinucleotide phosphate + 0.18056 L-phenylalanine + 0.21543 L-proline + Protein biosynthesis + 0.0078094 Pyridoxal 5'-phosphate + 0.0078094 Riboflavin + RNA transcription + 0.2097 L-serine + 0.0078094 sulfate + 0.24665 L-threonine + 0.055157 L-tryptophan + 0.13425 L-tyrosine + 0.029088 Undecaprenyl diphosphate + 0.14027 UTP + 0.4116 L-valine + 0.0078094 Zinc => 0.029088 Peptidoglycan polymer (n-1 subunits) + 40 ADP + 0.0078094 apoprotein + Produced biomass + 40 proton + 39.9922 hydrogenphosphate + 0.6024 Diphosphate